AGORA2 Pseudomonas putida SJTE 1, a genome-scale metabolic model of Pseudomonas putida SJTE 1: subsystems with one or two reactions
Reactions are grouped by the subsystem they have in other AGORA2 strains.

1. Salicylate hydroxylase (EC 1.14.13.1)
   1-Hydroxy-2-naphthoate + 2 proton + Nicotinamide adenine dinucleotide - reduced + O2 => 1,2-Naphthalenediol + Carbon dioxide + Water + Nicotinamide adenine dinucleotide  (cytoplasm)
   Genes: A210_RS09535
2. salicylate,NADH:oxygen oxidoreductase (1-hydroxylating, decarboxylating), EC 1.14.13.1
   proton + Nicotinamide adenine dinucleotide - reduced + O2 + Salicylic acid, o-Hydroxybenzoic acid => Catechol + Carbon dioxide + Water + Nicotinamide adenine dinucleotide  (cytoplasm)
   Genes: A210_RS09535
Subsystem: Polycyclic aromatic hydrocarbon degradation

1. 3-Hydroxypropionyl-CoA hydro-lyase
   3-hydroxypropanoyl-CoA(4-) <=> Water + acryloyl-CoA(4-)  (cytoplasm)
   Genes: A210_RS10555 or A210_RS21860 or A210_RS18650 or A210_RS10585 or A210_RS19080
Subsystem: Carbon fixation pathways in prokaryotes

1. 2 aminoethylphosphonate pyruvate transaminase, EC 2.6.1.37
   (2-Aminoethyl)phosphonate + Pyruvate => L-alanine + Phosphonoacetaldehyde  (cytoplasm)
   Genes: A210_RS18285
Subsystem: Phosphonate and phosphinate metabolism

1. Acylamide aminohydrolase, EC 3.5.1.4
   Benzamide + Water => benzoate + Ammonium  (cytoplasm)
   Genes: A210_RS15670 or A210_RS01755 or A210_RS04290 or A210_RS05790
Subsystem: Aminobenzoate degradation

1. Benzamide diffusion extracellular to periplasm
   Benzamide [extracellular] <=> Benzamide [periplasm]
2. Indole-3-pyruvate decarboxylase, EC 4.1.1.43, 4.1.1.74
   proton + Indolepyruvate <=> Carbon dioxide + indol-3-ylacetaldehyde  (cytoplasm)
   Genes: A210_RS16055
Subsystem: Transport, extracellular

1. Glucose-1-Phosphate Thymidylyltransferase, EC 2.7.7.24
   dTTP + D-Glucose 1-phosphate + proton => dTDP-glucose(2-) + Diphosphate  (cytoplasm)
   Genes: A210_RS20275
2. DTDPglucose 4, 6-Dehydratase, EC 4.2.1.46
   dTDP-glucose(2-) => dTDP-4-dehydro-6-deoxy-alpha-D-glucose(2-) + Water  (cytoplasm)
   Genes: A210_RS20265 or A210_RS07410
Subsystem: Nucleotide sugar metabolism

1. UTP-Glucose-1-Phosphate Uridylyltransferase, EC 2.7.7.9
   D-Glucose 1-phosphate + proton + UTP <=> Diphosphate + UDPglucose  (cytoplasm)
   Genes: A210_RS10180
2. UDPglucose 4-Epimerase, EC 5.1.3.2
   UDPglucose <=> UDP-D-galactose(2-)  (cytoplasm)
   Genes: A210_RS13105 or A210_RS09445 or A210_RS02405 or A210_RS20205
Subsystem: Galactose metabolism

1. D-Glucuronolactone:NAD+ Oxidoreductase, EC 1.2.1.3
   D-glucurono-6,3-lactone + 2 Water + Nicotinamide adenine dinucleotide => D-glucarate(2-) + 3 proton + Nicotinamide adenine dinucleotide - reduced  (cytoplasm)
   Genes: A210_RS15895
Subsystem: Vitamin C metabolism

1. glutamyl-tRNA reductase, EC 1.2.1.70
   L-Glutamyl-tRNA(Glu) + proton + Nicotinamide adenine dinucleotide phosphate - reduced => L-Glutamate 1-semialdehyde + Nicotinamide adenine dinucleotide phosphate + tRNA (Glu)  (cytoplasm)
   Genes: A210_RS03615
2. Glutamyl-tRNA synthetase, EC 6.1.1.17
   ATP + L-glutamate + tRNA (Glu) => AMP + L-Glutamyl-tRNA(Glu) + Diphosphate  (cytoplasm)
   Genes: A210_RS19555
Subsystem: tRNA Charging

1. Carboxylic Acid Dissociation, EC 4.2.1.1
   Carbon dioxide + Water <=> proton + Bicarbonate  (cytoplasm)
   Genes: A210_RS00270
Subsystem: Miscellaneous

1. Cystathionine Gamma-Lyase, EC 4.4.1.1
   Water + selenomethionine <=> 2-Oxobutanoate + Methaneselenol + Ammonium  (cytoplasm)
   Genes: 1193499.3.3738.peg
2. Selenophosphate Synthase, EC 2.7.9.3
   ATP + Water + Selenide => AMP + hydrogenphosphate + Selenophosphate  (cytoplasm)
   Genes: A210_RS04080
Subsystem: Selenoamino acid metabolism

1. isochorismatase, EC 3.3.2.1
   Water + Isochorismate => 2,3-Dihydro-2,3-dihydroxybenzoate + Pyruvate  (cytoplasm)
   Genes: A210_RS18175 or A210_RS10060 or A210_RS10250 or A210_RS20095
Subsystem: Biosynthesis of siderophore group nonribosomal peptides

1. phosphonoacetaldehyde hydrolase, EC 3.11.1.1
   Water + Phosphonoacetaldehyde => Acetaldehyde + hydrogenphosphate  (cytoplasm)
   Genes: A210_RS18290
Subsystem: Aminophosphonate metabolism

1. Inorganic Diphosphatase, EC 3.6.1.1
   Water + Diphosphate => proton + 2 hydrogenphosphate  (cytoplasm)
   Genes: A210_RS02605
Subsystem: Oxidative phosphorylation

1. NADPH protein-disulfide oxidoreductase
   Nicotinamide adenine dinucleotide phosphate + Protein dithiol <=> proton + Nicotinamide adenine dinucleotide phosphate - reduced + Protein disulfide  (cytoplasm)
   Genes: A210_RS08135 or A210_RS02720
2. Peptide-methionine thioredoxin-disulfide S-oxidoreductase
   Water + Peptide-L-methionine + Oxidized thioredoxin <=> Peptide-L-methionine (R)-S-oxide + Reduced thioredoxin  (cytoplasm)
   Genes: A210_RS19875
Subsystem: Others

1. RE1944, EC 2.3.1.65
   ATP + Lipoate <=> lipoyl-AMP(1-) + Diphosphate  (cytoplasm)
   Genes: A210_RS01960
Subsystem: Lipoate metabolism